test (TRON-Bioinformatics/nf-core-test-datasets): Nicotinate and nicotinamide metabolism
Organism: an organism or community that the file does not name
4 reactions.
The model file names no subsystems; reactions are grouped by the subsystem or pathway that their identifiers have in BiGG, VMH, KEGG or MetaCyc, so a group may be only a fragment of its pathway.

- H2O + NADP -> Phosphate + NAD in the cytosol. NADP+ 2'-phosphohydrolase (EC 3.1.3.-, 3.1.3.2), no gene assigned.
- ATP + Nicotinamide ribonucleotide <-> PPi + NAD in the cytosol. ATP:nicotinamide-nucleotide adenylyltransferase (EC 2.7.7.1, 2.7.7.18), no gene assigned.
- H2O + Nicotinamide ribonucleotide -> H+ + ribose-5-phosphate + Nicotinamide in the cytosol. Nicotinamide D-ribonucleotide phosphoribohydrolase (EC 3.2.2.14, 3.2.2.6), no gene assigned.
- H2O + Nicotinamide ribonucleotide -> NH3 + Nicotinate ribonucleotide in the cytosol. Nicotinamide-D-ribonucleotide amidohydrolase (EC 3.5.1.42), no gene assigned.